A KEGG organism pathway
Organism: Salmo trutta (river trout) (Eukaryotes > Animals > Fishes > other Teleostei) (part 9 of 12)
Derived from the reference map by orthology, which does not show that the pathway is active here.

Further reactions:
* Estrone <=> Estradiol-17beta. Estradiol-17beta + NAD+ <=> Estrone + NADH + H+ (R02352, EC 1.1.1.62). Catalysed by 17beta-estradiol 17-dehydrogenase / very-long-chain 3-oxoacyl-CoA reductase: 115197099; 17beta-estradiol 17-dehydrogenase / 3alpha(17beta)-hydroxysteroid dehydrogenase (NAD+): hsd17b2; 17beta-estradiol 17-dehydrogenase / 3alpha(17beta)-hydroxysteroid dehydrogenase (NAD+) / 3-oxoacyl-[acyl-carrier protein] reductase alpha subunit: hsd17b8; 17beta-estradiol 17-dehydrogenase / 3beta-hydroxysteroid 3-dehydrogenase: hsd17b7.
* Testosterone <=> Androstenediol. Testosterone + H+ + NADH <=> Androstenediol + NAD+ (R02499, EC 1.1.1.145, 5.3.3.1). Catalysed by 3beta-hydroxy-Delta5-steroid dehydrogenase / steroid Delta-isomerase: hsd3b1.
* Estriol <=> 16alpha-Hydroxyestrone. Estriol + NAD+ <=> 16alpha-Hydroxyestrone + NADH + H+ (R04681, EC 1.1.1.62). Catalysed by 17beta-estradiol 17-dehydrogenase / very-long-chain 3-oxoacyl-CoA reductase: 115197099; 17beta-estradiol 17-dehydrogenase / 3alpha(17beta)-hydroxysteroid dehydrogenase (NAD+): hsd17b2; 17beta-estradiol 17-dehydrogenase / 3alpha(17beta)-hydroxysteroid dehydrogenase (NAD+) / 3-oxoacyl-[acyl-carrier protein] reductase alpha subunit: hsd17b8; 17beta-estradiol 17-dehydrogenase / 3beta-hydroxysteroid 3-dehydrogenase: hsd17b7.
* Estriol <=> 16alpha-Hydroxyestrone. Estriol + NADP+ <=> 16alpha-Hydroxyestrone + NADPH + H+ (R04682, EC 1.1.1.62). Catalysed by 17beta-estradiol 17-dehydrogenase / very-long-chain 3-oxoacyl-CoA reductase: 115197099; 17beta-estradiol 17-dehydrogenase / 3alpha(17beta)-hydroxysteroid dehydrogenase (NAD+): hsd17b2; 17beta-estradiol 17-dehydrogenase / 3alpha(17beta)-hydroxysteroid dehydrogenase (NAD+) / 3-oxoacyl-[acyl-carrier protein] reductase alpha subunit: hsd17b8; 17beta-estradiol 17-dehydrogenase / 3beta-hydroxysteroid 3-dehydrogenase: hsd17b7.
* Estrone <=> Estradiol-17beta. Estradiol-17beta + NADP+ <=> Estrone + NADPH + H+ (R02353, EC 1.1.1.62). Catalysed by 17beta-estradiol 17-dehydrogenase / very-long-chain 3-oxoacyl-CoA reductase: 115197099; 17beta-estradiol 17-dehydrogenase / 3alpha(17beta)-hydroxysteroid dehydrogenase (NAD+): hsd17b2; 17beta-estradiol 17-dehydrogenase / 3alpha(17beta)-hydroxysteroid dehydrogenase (NAD+) / 3-oxoacyl-[acyl-carrier protein] reductase alpha subunit: hsd17b8; 17beta-estradiol 17-dehydrogenase / 3beta-hydroxysteroid 3-dehydrogenase: hsd17b7.
* Thymine <=> Thymidine. Thymidine + Orthophosphate <=> Thymine + 2-Deoxy-D-ribose 1-phosphate (R01570, EC 2.4.2.4). Catalysed by thymidine phosphorylase: 115188366, 115188367, 115188413, 115188414.
* Thymidine <=> dTMP. ATP + Thymidine <=> ADP + dTMP (R01567, EC 2.7.1.21). Catalysed by thymidine kinase: 115147547, 115167405, 115184174, tk2 (115202906).
* dTMP <=> dTDP. dTDP + H2O <=> dTMP + Orthophosphate (R02092, EC 3.6.1.5). Catalysed by apyrase: entpd8, 115176812, 115180477, entpd1, 115189607, 115208079.
* dTDP <=> dTTP. dTTP + H2O <=> dTDP + Orthophosphate (R02095, EC 3.6.1.5). Catalysed by apyrase: entpd8, 115176812, 115180477, entpd1, 115189607, 115208079.
* dTTP <=> dTMP. dTTP + H2O <=> dTMP + Diphosphate (R11323, EC 3.6.1.9, 3.6.1.-). Catalysed by ectonucleotide pyrophosphatase/phosphodiesterase family member 1/3: 115173584, enpp1, 115195902; putative bifunctional nucleoside triphosphate pyrophosphatase / methyltransferase: asmtl.
* Thymidine <=> dTMP. dTMP + H2O <=> Thymidine + Orthophosphate (R01569, EC 3.1.3.5, 3.1.3.89). Catalysed by 5'-nucleotidase: 115147248, nt5m, 115159460, 115160616, 115160688, 115162416, 115172695, nt5c1aa, 115174597, 115178345, nt5c2a, 115197013, 115200466, 115204171; 5'-deoxynucleotidase: hddc2; 5'-nucleotidase: 115172841, 115174945, 115194538.
* iGb4-Cer + UDP-N-acetyl-D-galactosamine <=> (Gal)2 (GalNAc)2 (Glc)1 (Cer)1. UDP-N-acetyl-D-galactosamine + iGb4-Cer <=> UDP + G02977 (R11322, EC 2.4.1.88). Catalysed by globoside alpha-N-acetylgalactosaminyltransferase: 115183185, 115183188, 115183201, 115199057, 115204593, 115208260.
* Thomsen-Friedenreich antigen <=> Sialyl T antigen. CMP-N-acetylneuraminate + Thomsen-Friedenreich antigen <=> CMP + Sialyl T antigen (R05913, EC 2.4.3.4). Catalysed by beta-galactoside alpha-2,3-sialyltransferase (sialyltransferase 4A): 115166805, 115175752, 115204572; beta-galactoside alpha-2,3-sialyltransferase (sialyltransferase 4B): 115151927, st3gal2 (115196833).
* Sialyl T antigen <=> (Gal)1 (GalNAc)1 (Neu5Ac)2 (Ser/Thr)1. CMP-N-acetylneuraminate + Sialyl T antigen <=> CMP + G00027 (R05914, EC 2.4.3.3, 2.4.3.7). Catalysed by N-acetylgalactosaminide alpha-2,6-sialyltransferase (sialyltransferase 7C): st6galnac3 (115157644); N-acetylgalactosaminide alpha-2,6-sialyltransferase (sialyltransferase 7D): st6galnac4 (115159921); alpha-N-acetylgalactosaminide alpha-2,6-sialyltransferase (sialyltransferase 7B): 115153511, 115201688, st6galnac2 (115202301).
* (GalNAc)1 (GlcNAc)1 (Ser/Thr)1 <=> (Gal)1 (GalNAc)1 (GlcNAc)1 (Ser/Thr)1. UDP-D-galactose + G00031 <=> UDP + G00032 (R07628, EC 2.4.1.-). Catalysed by beta-1,4-galactosyltransferase 5: b4galt5.
* Biotin <=> Biotinyl-5'-AMP. ATP + Biotin <=> Diphosphate + Biotinyl-5'-AMP (R01074, EC 6.3.4.10, 6.3.4.11, 6.3.4.15, 6.3.4.9). Catalysed by biotin---protein ligase: hlcs (115148757).
* Biotinyl-5'-AMP <=> Holo-[carboxylase]. Biotinyl-5'-AMP + Apo-[carboxylase] <=> AMP + Holo-[carboxylase] (R05145, EC 6.3.4.10, 6.3.4.11, 6.3.4.15, 6.3.4.9). Catalysed by biotin---protein ligase: hlcs.
* HCO3- <=> CO2. HCO3- + H+ <=> CO2 + H2O (R10092, EC 4.2.1.1). Catalysed by carbonic anhydrase: ca6 (115165312), 115168702; carbonic anhydrase 2: cahz (115157040), 115195711; carbonic anhydrase 4: 115153892, 115157361, 115157796, ca4b (115163407), 115170795.
* Starch <=> alpha-D-Glucose. Starch + H2O <=> D-Glucose + Starch (R01790, EC 3.2.1.3). Catalysed by maltase-glucoamylase: si.
* Starch <=> Dextrin. Starch <=> Dextrin + Maltose (R02112, EC 3.2.1.1). Catalysed by alpha-amylase: 115153024.
* Maltodextrin <=> Maltose. Maltodextrin + H2O <=> Maltose (R11262, EC 3.2.1.1). Catalysed by alpha-amylase: 115153024.
* Maltose <=> D-Glucose. Maltose + H2O <=> 2 D-Glucose (R00028, EC 3.2.1.20). Catalysed by maltase-glucoamylase: si; lysosomal alpha-glucosidase: 115147680, gaa, 115183747, 115197541.
* S-Adenosyl-L-homocysteine <=> S-Adenosyl-L-methionine. S-Adenosyl-L-methionine + Glycine <=> S-Adenosyl-L-homocysteine + Sarcosine (R00367, EC 2.1.1.20). Catalysed by glycine N-methyltransferase: gnmt (115202816).
* 6-Pyruvoyltetrahydropterin <=> 6-Lactoyl-5,6,7,8-tetrahydropterin. 6-Lactoyl-5,6,7,8-tetrahydropterin + NADP+ <=> 6-Pyruvoyltetrahydropterin + NADPH + H+ (R04285, EC 1.1.1.184, 1.1.1.21). Catalysed by aldehyde reductase: 115180183, 115180537, 115180541, 115180542, 115180546, 115180618, 115180619, 115180620, 115198713; carbonyl reductase 1: 115161139, cbr1 (115179191), 115204366, 115204367.
* 6-Lactoyl-5,6,7,8-tetrahydropterin <=> Tetrahydrobiopterin. Tetrahydrobiopterin + NADP+ <=> 6-Lactoyl-5,6,7,8-tetrahydropterin + NADPH + H+ (R01813, EC 1.1.1.153). Catalysed by sepiapterin reductase: 115204111.
* 7,8-Dihydrobiopterin <=> Sepiapterin. 7,8-Dihydrobiopterin + NADP+ <=> Sepiapterin + NADPH + H+ (R02975, EC 1.1.1.153, 1.1.1.184). Catalysed by sepiapterin reductase: 115204111; carbonyl reductase 1: 115161139, cbr1, 115204366, 115204367.
* 4a-Hydroxytetrahydrobiopterin <=> Dihydrobiopterin. 4a-Hydroxytetrahydrobiopterin <=> Dihydrobiopterin + H2O (R04734, EC 4.2.1.96). Catalysed by 4a-hydroxytetrahydrobiopterin dehydratase: 115153876, pcbd1 (115194004).
* Tetrahydrobiopterin <=> 4a-Hydroxytetrahydrobiopterin. L-Tyrosine + Tetrahydrobiopterin + Oxygen <=> 3,4-Dihydroxy-L-phenylalanine + 4a-Hydroxytetrahydrobiopterin (R07212, EC 1.14.16.2). Catalysed by tyrosine 3-monooxygenase: th, th2.
* Tetrahydrobiopterin <=> 6-(1'-Hydroxy-2'-oxopropyl)-tetrahydropterin. Tetrahydrobiopterin + NADP+ <=> 6-(1'-Hydroxy-2'-oxopropyl)-tetrahydropterin + NADPH + H+ (R11764, EC 1.1.1.21). Catalysed by aldehyde reductase: 115180183, 115180537, 115180541, 115180542, 115180546, 115180618, 115180619, 115180620, 115198713.
* 6-(1'-Hydroxy-2'-oxopropyl)-tetrahydropterin <=> 6-Pyruvoyltetrahydropterin. 6-(1'-Hydroxy-2'-oxopropyl)-tetrahydropterin + NADP+ <=> 6-Pyruvoyltetrahydropterin + NADPH + H+ (R11763, EC 1.1.1.153). Catalysed by sepiapterin reductase: 115204111.
* Tetrahydrobiopterin <=> 7,8-Dihydrobiopterin. Tetrahydrobiopterin + NADP+ <=> 7,8-Dihydrobiopterin + NADPH + H+ (R11765, EC 1.5.1.3). Catalysed by dihydrofolate reductase: zgc:153031, dhfr.
* Naringenin <=> Naringenin 7-O-beta-D-glucoside. Naringenin 7-O-beta-D-glucoside + H2O <=> Naringenin + beta-D-Glucose (R13081, EC 3.2.1.21). Catalysed by beta-glucosidase: gba3.
* N-Acetylneuraminate <=> N-Acetyl-D-mannosamine. N-Acetylneuraminate <=> N-Acetyl-D-mannosamine + Pyruvate (R01811, EC 4.1.3.3). Catalysed by N-acetylneuraminate lyase: npl (115158313).
* Tyramine <=> 4-Hydroxyphenylacetaldehyde. Tyramine + H2O + Oxygen <=> 4-Hydroxyphenylacetaldehyde + Ammonia + Hydrogen peroxide (R02382, EC 1.4.3.21, 1.4.3.4). Catalysed by monoamine oxidase: 115155917, si:ch211-127i16.2, 115161306; primary-amine oxidase: 115171260, 115199550.
* Very-long-chain acyl-CoA <=> Very-long-chain trans-2,3-dehydroacyl-CoA. Very-long-chain acyl-CoA + NADP+ <=> Very-long-chain trans-2,3-dehydroacyl-CoA + NADPH + H+ (R10828, EC 1.3.1.93). Catalysed by very-long-chain enoyl-CoA reductase: 115171561.
* 1,3-Diaminopropane <=> 3-Aminopropanal. 1,3-Diaminopropane + Oxygen + H2O <=> 3-Aminopropanal + Ammonia + Hydrogen peroxide (R03139, EC 1.4.3.21). Catalysed by primary-amine oxidase: 115171260, 115199550.
* (S)-4-Hydroxymandelonitrile <=> Dhurrin. Dhurrin + H2O <=> (S)-4-Hydroxymandelonitrile + beta-D-Glucose (R10035, EC 3.2.1.21). Catalysed by beta-glucosidase: gba3.
* Sphinganine <=> Sphinganine 1-phosphate. ATP + Sphinganine <=> ADP + Sphinganine 1-phosphate (R02976, EC 2.7.1.91). Catalysed by sphingosine kinase: 115171387, 115176532, 115178789, 115189202, 115201917, 115208636.
* Sphinganine 1-phosphate <=> Ethanolamine phosphate. Sphinganine 1-phosphate <=> Ethanolamine phosphate + Hexadecanal (R02464, EC 4.1.2.27). Catalysed by sphinganine-1-phosphate aldolase: 115153009, sgpl1.
* Ethanolamine phosphate <=> Acetaldehyde. Ethanolamine phosphate + H2O <=> Acetaldehyde + Ammonia + Orthophosphate (R00748, EC 4.2.3.2). Catalysed by ethanolamine-phosphate phospho-lyase: etnppl (115194091).
* Sphinganine <=> Dihydroceramide. Dihydroceramide + H2O <=> Fatty acid + Sphinganine (R06518, EC 3.5.1.23). Catalysed by dihydroceramidase: 115148915; acid ceramidase: 115191910, 115202129; neutral ceramidase: asah2.
* Sphinganine <=> Sphinganine 1-phosphate. Sphinganine 1-phosphate + H2O <=> Sphinganine + Orthophosphate (R06520, EC 3.1.3.4). Catalysed by phospholipid phosphatase: 115149379, 115157237, 115158277, 115158482, 115159170, 115164210, 115169542, 115171575, 115179862, 115182445, plpp3, plpp2b, 115196178, 115200435, 115204313; sphingosine-1-phosphate phosphatase 1: sgpp1b (115172521); sphingosine-1-phosphate phosphotase 2: 115206527.
* Phytosphingosine <=> Phytoceramide. Phytoceramide + H2O <=> Fatty acid + Phytosphingosine (R06528, EC 3.5.1.23). Catalysed by acid ceramidase: 115191910, 115202129; neutral ceramidase: asah2.
* N-Acylsphingosine <=> Ceramide 1-phosphate. ATP + N-Acylsphingosine <=> ADP + Ceramide 1-phosphate (R01495, EC 2.7.1.138). Catalysed by ceramide kinase: 115165467, cerk (115180613), 115197036.
* N-Acylsphingosine <=> Sphingosine. Acyl-CoA + Sphingosine <=> CoA + N-Acylsphingosine (R01496, EC 2.3.1.291, 2.3.1.297, 2.3.1.298). Catalysed by sphingoid base N-palmitoyltransferase: cers5, 115207294; very-long-chain ceramide synthase / ultra-long-chain ceramide synthase: 115166866.
* Sphingosine <=> Psychosine. UDP-alpha-D-galactose + Sphingosine <=> UDP + Psychosine (R01928, EC 2.4.1.47). Catalysed by ceramide galactosyltransferase: ugt8, 115184007.
* Sphingosine <=> Sphingosine 1-phosphate. Sphingosine 1-phosphate + H2O <=> Sphingosine + Orthophosphate (R06521, EC 3.1.3.4). Catalysed by phospholipid phosphatase: 115149379, 115157237, 115158277, 115158482, 115159170, 115164210, 115169542, 115171575, 115179862, 115182445, plpp3, plpp2b, 115196178, 115200435, 115204313; sphingosine-1-phosphate phosphatase 1: sgpp1b; sphingosine-1-phosphate phosphotase 2: 115206527.
* Sphingosine <=> Psychosine. Psychosine + H2O <=> D-Galactose + Sphingosine (R13179, EC 3.2.1.46). Catalysed by galactosylceramidase: galcb (115172317).
* N-Acylsphingosine <=> Glucosylceramide. Glucosylceramide + H2O <=> D-Glucose + N-Acylsphingosine (R01498, EC 3.2.1.45). Catalysed by glucosylceramidase: 115176398, 115177217; non-lysosomal glucosylceramidase: gba2 (115194427).
* N-Acylsphingosine <=> Sphingomyelin. Sphingomyelin + H2O <=> N-Acylsphingosine + Choline phosphate (R02541, EC 3.1.4.12). Catalysed by sphingomyelin phosphodiesterase: smpd1 (115204681); sphingomyelin phosphodiesterase 2: smpd2b (115151015).
* N-Acylsphingosine <=> Galactosylceramide. Galactosylceramide + H2O <=> D-Galactose + N-Acylsphingosine (R03617, EC 3.2.1.46). Catalysed by galactosylceramidase: galcb.
* Galactosylceramide <=> GM4. Galactosylceramide + N-Acetylneuraminate <=> GM4 + H2O (R04018, EC 3.2.1.18). Catalysed by sialidase-1: 115173402, neu1 (115176015).
* Galactosylceramide <=> Sulfatide. Sulfatide + H2O <=> Galactosylceramide + Sulfate (R04856, EC 3.1.6.8). Catalysed by arylsulfatase A: arsa (115197260).
* N-Acylsphingosine <=> Ceramide 1-phosphate. Ceramide 1-phosphate + H2O <=> N-Acylsphingosine + Orthophosphate (R06522, EC 3.1.3.4). Catalysed by phospholipid phosphatase: 115149379, 115157237, 115158277, 115158482, 115159170, 115164210, 115169542, 115171575, 115179862, 115182445, plpp3, plpp2b, 115196178, 115200435, 115204313; sphingosine-1-phosphate phosphatase 1: sgpp1b; sphingosine-1-phosphate phosphotase 2: 115206527.
* S-(Hydroxymethyl)glutathione <=> S-Formylglutathione. S-(Hydroxymethyl)glutathione + NAD+ <=> S-Formylglutathione + NADH + H+ (R06983, EC 1.1.1.284). Catalysed by S-(hydroxymethyl)glutathione dehydrogenase / alcohol dehydrogenase: 115170864, 115172476, 115204878.
* S-Formylglutathione <=> Formate. S-Formylglutathione + H2O <=> Formate + Glutathione (R00527, EC 3.1.2.12). Catalysed by S-formylglutathione hydrolase: esd (115155688), esd (115160520).
* (GlcNAc)2 (Man)5 (Asn)1 <=> (GlcNAc)3 (Man)5 (Asn)1. UDP-N-acetyl-D-glucosamine + G00012 <=> UDP + G00013 (R05983, EC 2.4.1.101). Catalysed by alpha-1,3-mannosyl-glycoprotein beta-1,2-N-acetylglucosaminyltransferase: mgat1b (115174120), 115175317, 115177027, mgat1a (115177645).
* (GalNAc)2 (GlcA)1 (S)2 <=> DWA-2. G12336 + H2O <=> DWA-2 + N-Acetylgalactosamine 4-sulfate (R07825, EC 3.2.1.35). Catalysed by hyaluronoglucosaminidase: 115150228, 115150943, si:dkey-72l14.3, hyal3, 115180176, 115192733, 115192734, 115197028, spam1, 115197788, hyal1, 115207486, 115208234.
* Molybdoenzyme molybdenum cofactor <=> Thio-molybdenum cofactor. Molybdoenzyme molybdenum cofactor + L-Cysteine + Reduced acceptor + H+ <=> Thio-molybdenum cofactor + L-Alanine + H2O + Acceptor (R11583, EC 2.8.1.9). Catalysed by molybdenum cofactor sulfurtransferase: mocos (115153023), 115193986.
* Dopamine <=> 3,4-Dihydroxyphenylacetaldehyde. Dopamine + H2O + Oxygen <=> 3,4-Dihydroxyphenylacetaldehyde + Ammonia + Hydrogen peroxide (R04300, EC 1.4.3.21, 1.4.3.4). Catalysed by monoamine oxidase: 115155917, si:ch211-127i16.2, 115161306; primary-amine oxidase: 115171260, 115199550.
* Dopamine <=> 3-Methoxytyramine. S-Adenosyl-L-methionine + Dopamine <=> S-Adenosyl-L-homocysteine + 3-Methoxytyramine (R04301, EC 2.1.1.6). Catalysed by catechol O-methyltransferase: comtb (115150851), comta (115168561), tomt (115206592).
* 3-Methoxytyramine <=> 3-Methoxy-4-hydroxyphenylacetaldehyde. 3-Methoxytyramine + H2O + Oxygen <=> 3-Methoxy-4-hydroxyphenylacetaldehyde + Hydrogen peroxide + Ammonia (R04890, EC 1.4.3.4). Catalysed by monoamine oxidase: 115155917, si:ch211-127i16.2, 115161306.
* 3-Methoxy-4-hydroxyphenylacetaldehyde <=> Homovanillate. 3-Methoxy-4-hydroxyphenylacetaldehyde + NAD+ + H2O <=> Homovanillate + NADH + H+ (R04888, EC 1.2.1.5). Catalysed by aldehyde dehydrogenase (NAD(P)+): aldh3b4, 115171597, 115204627.
* Homovanillate <=> 3,4-Dihydroxyphenylacetate. S-Adenosyl-L-methionine + 3,4-Dihydroxyphenylacetate <=> S-Adenosyl-L-homocysteine + Homovanillate (R03304, EC 2.1.1.6). Catalysed by catechol O-methyltransferase: comtb, comta, tomt.
* 3-Methoxy-4-hydroxyphenylacetaldehyde <=> Homovanillate. 3-Methoxy-4-hydroxyphenylacetaldehyde + NADP+ + H2O <=> Homovanillate + NADPH + H+ (R04889, EC 1.2.1.5). Catalysed by aldehyde dehydrogenase (NAD(P)+): aldh3b4, 115171597, 115204627.
* gamma-L-Glutamyl-L-cysteine <=> 5-Oxoproline + L-Cysteine (R02743, EC 4.3.2.9). Catalysed by gamma-glutamylcyclotransferase: ggcta (115173880), 115177047, ggctb (115181724).
* 5-Oxoproline <=> L-Glutamate. ATP + 5-Oxoproline + 2 H2O <=> ADP + Orthophosphate + L-Glutamate (R00251, EC 3.5.2.9). Catalysed by 5-oxoprolinase (ATP-hydrolysing): oplah (115150743).
* Propanoate <=> Propanoyl-CoA. ATP + Propanoate + CoA <=> AMP + Diphosphate + Propanoyl-CoA (R00925, EC 6.2.1.1, 6.2.1.17). Catalysed by acetyl-CoA synthetase: 115152364, acss2l, 115166259, 115168289, acss1; propionyl-CoA synthetase: acss3 (115180594).
* D-Tagatose 6-phosphate <=> D-Tagatose 1,6-bisphosphate. D-Tagatose 6-phosphate + ATP <=> D-Tagatose 1,6-bisphosphate + ADP (R03236, EC 2.7.1.11). Catalysed by 6-phosphofructokinase 1: 115150588, pfkpa, pfkla, 115156901, pfkma, 115167791, 115169821, pfkmb.
* D-Tagatose 6-phosphate <=> D-Tagatose 1,6-bisphosphate. CTP + D-Tagatose 6-phosphate <=> CDP + D-Tagatose 1,6-bisphosphate (R03237, EC 2.7.1.11). Catalysed by 6-phosphofructokinase 1: 115150588, pfkpa, pfkla, 115156901, pfkma, 115167791, 115169821, pfkmb.
* D-Tagatose 6-phosphate <=> D-Tagatose 1,6-bisphosphate. UTP + D-Tagatose 6-phosphate <=> UDP + D-Tagatose 1,6-bisphosphate (R03238, EC 2.7.1.11). Catalysed by 6-phosphofructokinase 1: 115150588, pfkpa, pfkla, 115156901, pfkma, 115167791, 115169821, pfkmb.
* D-Tagatose 6-phosphate <=> D-Tagatose 1,6-bisphosphate. ITP + D-Tagatose 6-phosphate <=> IDP + D-Tagatose 1,6-bisphosphate (R03239, EC 2.7.1.11). Catalysed by 6-phosphofructokinase 1: 115150588, pfkpa, pfkla, 115156901, pfkma, 115167791, 115169821, pfkmb.
* D-myo-Inositol 1,4,5-trisphosphate <=> 1D-myo-Inositol 1,4-bisphosphate. D-myo-Inositol 1,4,5-trisphosphate + H2O <=> 1D-myo-Inositol 1,4-bisphosphate + Orthophosphate (R03394, EC 3.1.3.56). Catalysed by inositol polyphosphate 5-phosphatase INPP5A: 115153056, 115164518, 115193954; inositol polyphosphate 5-phosphatase INPP5J/K: 115183640.
* 1D-myo-Inositol 1,4-bisphosphate <=> myo-Inositol 4-phosphate. 1D-myo-Inositol 1,4-bisphosphate + H2O <=> myo-Inositol 4-phosphate + Orthophosphate (R03393, EC 3.1.3.57). Catalysed by inositol polyphosphate 1-phosphatase: 115150414, 115208007.
* myo-Inositol 4-phosphate <=> myo-Inositol. myo-Inositol 4-phosphate + H2O <=> myo-Inositol + Orthophosphate (R01186, EC 3.1.3.25). Catalysed by myo-inositol-1(or 4)-monophosphatase: 115150044, 115155038, impa1, impa2.
* 1D-myo-Inositol 1,3,4,5-tetrakisphosphate <=> 1D-myo-Inositol 1,3,4-trisphosphate. ATP + 1D-myo-Inositol 1,3,4-trisphosphate <=> ADP + 1D-myo-Inositol 1,3,4,5-tetrakisphosphate (R03428, EC 2.7.1.159). Catalysed by inositol-1,3,4-trisphosphate 5/6-kinase / inositol-tetrakisphosphate 1-kinase: 115162264, 115162804, itpk1b, itpk1a.
* D-myo-Inositol 1,4,5-trisphosphate <=> 1D-myo-Inositol 1,4,5,6-tetrakisphosphate. ATP + D-myo-Inositol 1,4,5-trisphosphate <=> ADP + 1D-myo-Inositol 1,4,5,6-tetrakisphosphate (R05800, EC 2.7.1.151). Catalysed by inositol-polyphosphate multikinase: 115156991, ipmkb.
* 1D-myo-Inositol 1,4,5,6-tetrakisphosphate <=> 1D-myo-Inositol 1,3,4,5,6-pentakisphosphate. ATP + 1D-myo-Inositol 1,4,5,6-tetrakisphosphate <=> ADP + 1D-myo-Inositol 1,3,4,5,6-pentakisphosphate (R05801, EC 2.7.1.151). Catalysed by inositol-polyphosphate multikinase: 115156991, ipmkb.
* Putrescine <=> 4-Aminobutyraldehyde. Putrescine + Oxygen + H2O <=> 4-Aminobutyraldehyde + Ammonia + Hydrogen peroxide (R01151, EC 1.4.3.22). Catalysed by diamine oxidase: 115149506, aoc1.
* 4-Aminobutyraldehyde <=> 4-Aminobutanoate. 4-Aminobutyraldehyde + NADP+ + H2O <=> 4-Aminobutanoate + NADPH + H+ (R01986, EC 1.2.1.3). Catalysed by aldehyde dehydrogenase (NAD+): 115154983, 115163802, 115163804, aldh16a1, 115176642, 115182238, 115205493, 115205494, 115205496, 115205497, 115206671; aldehyde dehydrogenase family 9 member A1: aldh9a1b, aldh9a1a.1; aldehyde dehydrogenase family 7 member A1: aldh7a1.
* 4-Aminobutyraldehyde <=> 4-Aminobutanoate. 4-Aminobutyraldehyde + NAD+ + H2O <=> 4-Aminobutanoate + NADH + H+ (R02549, EC 1.2.1.3). Catalysed by aldehyde dehydrogenase (NAD+): 115154983, 115163802, 115163804, aldh16a1, 115176642, 115182238, 115205493, 115205494, 115205496, 115205497, 115206671; aldehyde dehydrogenase family 9 member A1: aldh9a1b, aldh9a1a.1; aldehyde dehydrogenase family 7 member A1: aldh7a1.
* N-Methylputrescine <=> 1-Methylpyrrolinium. N-Methylputrescine + Oxygen + H+ <=> 1-Methylpyrrolinium + Hydrogen peroxide + Ammonia (R04027, EC 1.4.3.21). Catalysed by primary-amine oxidase: 115171260, 115199550.
* Putrescine <=> N-Acetylputrescine. Acetyl-CoA + Putrescine <=> CoA + N-Acetylputrescine (R01154, EC 2.3.1.57). Catalysed by diamine N-acetyltransferase: 115151685, sat2b (115197233).
* Spermidine <=> Spermine. S-Adenosylmethioninamine + Spermidine <=> 5'-Methylthioadenosine + Spermine (R02869, EC 2.5.1.22). Catalysed by spermine synthase: sms (115154759), 115204368.
* 5-Hydroxy-L-tryptophan <=> 5-Hydroxy-N-formylkynurenine. 5-Hydroxy-L-tryptophan + Oxygen <=> 5-Hydroxy-N-formylkynurenine (R02702, EC 1.13.11.52). Catalysed by indoleamine 2,3-dioxygenase: 115164544, 115193722.
* 5-Hydroxy-N-formylkynurenine <=> 5-Hydroxykynurenine. 5-Hydroxy-N-formylkynurenine + H2O <=> 5-Hydroxykynurenine + Formate (R04911, EC 3.5.1.9). Catalysed by arylformamidase: 115147545, 115184172.
* L-Noradrenaline <=> 3,4-Dihydroxymandelaldehyde. L-Noradrenaline + H2O + Oxygen <=> 3,4-Dihydroxymandelaldehyde + Ammonia + Hydrogen peroxide (R02532, EC 1.4.3.4). Catalysed by monoamine oxidase: 115155917, si:ch211-127i16.2, 115161306.
* 3,4-Dihydroxymandelaldehyde <=> L-Adrenaline. L-Adrenaline + H2O + Oxygen <=> 3,4-Dihydroxymandelaldehyde + Methylamine + Hydrogen peroxide (R02919, EC 1.4.3.4). Catalysed by monoamine oxidase: 115155917, si:ch211-127i16.2, 115161306.
* L-Adrenaline <=> L-Metanephrine. S-Adenosyl-L-methionine + L-Adrenaline <=> S-Adenosyl-L-homocysteine + L-Metanephrine (R02920, EC 2.1.1.6). Catalysed by catechol O-methyltransferase: comtb, comta, tomt.
* L-Metanephrine <=> 3-Methoxy-4-hydroxyphenylglycolaldehyde. L-Metanephrine + H2O + Oxygen <=> 3-Methoxy-4-hydroxyphenylglycolaldehyde + Hydrogen peroxide + Methylamine (R04894, EC 1.4.3.4). Catalysed by monoamine oxidase: 115155917, si:ch211-127i16.2, 115161306.
* 3-Methoxy-4-hydroxyphenylglycolaldehyde <=> 3-Methoxy-4-hydroxymandelate. 3-Methoxy-4-hydroxyphenylglycolaldehyde + NAD+ + H2O <=> 3-Methoxy-4-hydroxymandelate + NADH + H+ (R04891, EC 1.2.1.5). Catalysed by aldehyde dehydrogenase (NAD(P)+): aldh3b4, 115171597, 115204627.
* 3-Methoxy-4-hydroxyphenylglycolaldehyde <=> 3-Methoxy-4-hydroxymandelate. 3-Methoxy-4-hydroxyphenylglycolaldehyde + NADP+ + H2O <=> 3-Methoxy-4-hydroxymandelate + NADPH + H+ (R04892, EC 1.2.1.5). Catalysed by aldehyde dehydrogenase (NAD(P)+): aldh3b4, 115171597, 115204627.
* 3,4-Dihydroxymandelaldehyde <=> 3,4-Dihydroxyphenylethyleneglycol. 3,4-Dihydroxyphenylethyleneglycol + NAD+ <=> 3,4-Dihydroxymandelaldehyde + NADH + H+ (R04880, EC 1.1.1.1). Catalysed by S-(hydroxymethyl)glutathione dehydrogenase / alcohol dehydrogenase: 115170864, 115172476, 115204878.
* 3,4-Dihydroxyphenylethyleneglycol <=> 3-Methoxy-4-hydroxyphenylethyleneglycol. S-Adenosyl-L-methionine + 3,4-Dihydroxyphenylethyleneglycol <=> S-Adenosyl-L-homocysteine + 3-Methoxy-4-hydroxyphenylethyleneglycol (R04881, EC 2.1.1.6). Catalysed by catechol O-methyltransferase: comtb, comta, tomt.
* 3,4-Dihydroxymandelaldehyde <=> 3,4-Dihydroxymandelate. 3,4-Dihydroxymandelaldehyde + NAD+ + H2O <=> 3,4-Dihydroxymandelate + NADH + H+ (R04882, EC 1.2.1.5). Catalysed by aldehyde dehydrogenase (NAD(P)+): aldh3b4, 115171597, 115204627.
* 3,4-Dihydroxymandelate <=> 3-Methoxy-4-hydroxymandelate. S-Adenosyl-L-methionine + 3,4-Dihydroxymandelate <=> S-Adenosyl-L-homocysteine + 3-Methoxy-4-hydroxymandelate (R04887, EC 2.1.1.6). Catalysed by catechol O-methyltransferase: comtb, comta, tomt.
* 3,4-Dihydroxymandelaldehyde <=> 3,4-Dihydroxymandelate. 3,4-Dihydroxymandelaldehyde + NADP+ + H2O <=> 3,4-Dihydroxymandelate + NADPH + H+ (R04883, EC 1.2.1.5). Catalysed by aldehyde dehydrogenase (NAD(P)+): aldh3b4, 115171597, 115204627.
* L-Noradrenaline <=> L-Normetanephrine. S-Adenosyl-L-methionine + L-Noradrenaline <=> S-Adenosyl-L-homocysteine + L-Normetanephrine (R02534, EC 2.1.1.6). Catalysed by catechol O-methyltransferase: comtb, comta, tomt.
* L-Normetanephrine <=> 3-Methoxy-4-hydroxyphenylglycolaldehyde. L-Normetanephrine + H2O + Oxygen <=> 3-Methoxy-4-hydroxyphenylglycolaldehyde + Ammonia + Hydrogen peroxide (R04893, EC 1.4.3.4). Catalysed by monoamine oxidase: 115155917, si:ch211-127i16.2, 115161306.
* 3'-Phosphoadenylyl sulfate <=> Adenylyl sulfate. 3'-Phosphoadenylyl sulfate + H2O <=> Adenylyl sulfate + Orthophosphate (R00508, EC 3.1.3.7). Catalysed by 3'(2'), 5'-bisphosphate nucleotidase: 115174569; Golgi-resident PAP phosphatase: bpnt2 (115156826).
* D-Galactose <=> Galactitol. D-Galactose + NADH + H+ <=> Galactitol + NAD+ (R01093, EC 1.1.1.21). Catalysed by aldehyde reductase: 115180183, 115180537, 115180541, 115180542, 115180546, 115180618, 115180619, 115180620, 115198713.
* D-Galactose <=> Galactitol. D-Galactose + NADPH + H+ <=> Galactitol + NADP+ (R01095, EC 1.1.1.21). Catalysed by aldehyde reductase: 115180183, 115180537, 115180541, 115180542, 115180546, 115180618, 115180619, 115180620, 115198713.
* UDP-alpha-D-galactose <=> Lactose. UDP-alpha-D-galactose + D-Glucose <=> UDP + Lactose (R00503, EC 2.4.1.22). Catalysed by beta-1,4-galactosyltransferase 1: 115191838, 115202190; beta-1,4-galactosyltransferase 2: 115157009, 115169761.
* Lactose <=> alpha-D-Glucose + D-Galactose. Lactose + H2O <=> alpha-D-Glucose + D-Galactose (R01678, EC 3.2.1.108, 3.2.1.23). Catalysed by lactase-phlorizin hydrolase: 115160641; beta-galactosidase: glb1.
* Raffinose <=> Sucrose. Raffinose + H2O <=> D-Galactose + Sucrose (R01103, EC 3.2.1.22). Catalysed by alpha-galactosidase: gla (115169827).
* Melibiose <=> D-Glucose. Melibiose + H2O <=> D-Galactose + D-Glucose (R01101, EC 3.2.1.22). Catalysed by alpha-galactosidase: gla.
* D-Gal alpha 1->6D-Gal alpha 1->6D-Glucose <=> D-Galactose. D-Gal alpha 1->6D-Gal alpha 1->6D-Glucose + H2O <=> D-Galactose + Melibiose (R05549, EC 3.2.1.22). Catalysed by alpha-galactosidase: gla.
* Raffinose <=> Stachyose. Stachyose + H2O <=> Raffinose + D-Galactose (R03634, EC 3.2.1.22). Catalysed by alpha-galactosidase: gla.
* 1-Alkyl-2-acylglycerol <=> 1-Alkyl-2-acylglycerophosphoethanolamine. CDP-ethanolamine + 1-Alkyl-2-acylglycerol <=> CMP + 1-Alkyl-2-acylglycerophosphoethanolamine (R06364, EC 2.7.8.1). Catalysed by ethanolaminephosphotransferase: selenoi; choline/ethanolamine phosphotransferase: 115166062, 115168957.
* sn-Glycerol 3-phosphate <=> Glycerone phosphate. sn-Glycerol 3-phosphate + NAD+ <=> Glycerone phosphate + NADH + H+ (R00842, EC 1.1.1.8). Catalysed by glycerol-3-phosphate dehydrogenase (NAD+): 115166189, 115179390, 115196062, 115207299.
* sn-Glycerol 3-phosphate <=> Glycerol. ATP + Glycerol <=> ADP + sn-Glycerol 3-phosphate (R00847, EC 2.7.1.30). Catalysed by glycerol kinase: 115161411, 115179457, 115196406.
* Acylglycerone phosphate <=> O-Alkylglycerone phosphate. Acylglycerone phosphate + Long-chain alcohol <=> O-Alkylglycerone phosphate + Long-chain acid anion (R04311, EC 2.5.1.26). Catalysed by alkyldihydroxyacetonephosphate synthase: 115155483, 115160788.
* 1-Alkyl-2-acetyl-sn-glycerol <=> 2-Acetyl-1-alkyl-sn-glycero-3-phosphocholine. CDP-choline + 1-Alkyl-2-acetyl-sn-glycerol <=> CMP + 2-Acetyl-1-alkyl-sn-glycero-3-phosphocholine (R04321, EC 2.7.8.2). Catalysed by choline/ethanolamine phosphotransferase: 115166062, 115168957.
* 2-Acetyl-1-alkyl-sn-glycero-3-phosphocholine <=> 1-Organyl-2-lyso-sn-glycero-3-phosphocholine. Acetyl-CoA + 1-Organyl-2-lyso-sn-glycero-3-phosphocholine <=> CoA + 2-Acetyl-1-alkyl-sn-glycero-3-phosphocholine (R03437, EC 2.3.1.67). Catalysed by lysophosphatidylcholine acyltransferase / lyso-PAF acetyltransferase: 115167016, lpcat1 (115173821); lysophospholipid acyltransferase: lpcat4 (115194578), 115198535.
* 1-Organyl-2-lyso-sn-glycero-3-phosphocholine <=> 1-Radyl-2-acyl-sn-glycero-3-phosphocholine. Acyl-CoA + 1-Organyl-2-lyso-sn-glycero-3-phosphocholine <=> CoA + 1-Radyl-2-acyl-sn-glycero-3-phosphocholine (R03438, EC 2.3.1.23). Catalysed by lysophosphatidylcholine acyltransferase / lyso-PAF acetyltransferase: 115167016, lpcat1.
* 1-Organyl-2-lyso-sn-glycero-3-phosphocholine <=> 1-Radyl-2-acyl-sn-glycero-3-phosphocholine. 1-Radyl-2-acyl-sn-glycero-3-phosphocholine + H2O <=> 1-Organyl-2-lyso-sn-glycero-3-phosphocholine + Carboxylate (R07387, EC 3.1.1.4). Catalysed by secretory phospholipase A2: pla2g12b, 115163411, 115164493, 115164645, 115171168, 115177963, 115178644, 115178659, 115191733, 115198616, 115199994, 115199995, 115202290, 115204156, 115206327, 115208664; phospholipase B1, membrane-associated: 115162797, si:dkey-177p2.18, 115174567, 115183108; cytosolic phospholipase A2: pla2g4ab, 115169910, 115192191, pla2g4f.1, 115194414, 115194416, 115194417, 115194418; calcium-independent phospholipase A2: 115147472, 115177739.
* 2-Acetyl-1-alkyl-sn-glycero-3-phosphocholine <=> 1-Organyl-2-lyso-sn-glycero-3-phosphocholine. 2-Acetyl-1-alkyl-sn-glycero-3-phosphocholine + H2O <=> 1-Organyl-2-lyso-sn-glycero-3-phosphocholine + Acetate (R04452, EC 3.1.1.47). Catalysed by platelet-activating factor acetylhydrolase: pla2g7 (115165945), 115174546; platelet-activating factor acetylhydrolase IB subunit alpha: 115155024, 115163357, 115197240, 115206284.

The pathway described above: Metabolic pathways - Salmo trutta (river trout)
KEGG pathway stru01100
